One subsystem of EMBL GEMs Chryseobacterium solincola DSM 22468, a genome-scale metabolic model of Chryseobacterium solincola DSM 22468: 5 reactions and 4 genes.
The model file names no subsystems; reactions are grouped by the subsystem or pathway that their identifiers have in BiGG, VMH, KEGG or MetaCyc, so a group may be only a fragment of its pathway.

1. Glutaminase, EC 6.3.5.5
   L-Glutamine + H2O -> L-Glutamate + Ammonium  (periplasm)
   Genes: WP_039343637.1

2. Glutamine synthetase, EC 6.3.1.2
   ATP + L-Glutamate + Ammonium -> ADP + L-Glutamine + H+ + Phosphate  (cytosol)
   Genes: WP_039342282.1

3. Glutaminase, EC 6.3.5.5
   L-Glutamine + H2O -> L-Glutamate + Ammonium  (cytosol)
   Genes: WP_039342241.1

4. Glutamate dehydrogenase  NAD, EC 1.4.1.4
   L-Glutamate + H2O + NAD+ -> 2-Oxoglutarate + H+ + NADH + Ammonium  (cytosol)
   Genes: WP_039342229.1

5. Glutamate dehydrogenase (NADP), EC 1.4.1.4
   L-Glutamate + H2O + NADP+ <-> 2-Oxoglutarate + H+ + NADPH + Ammonium  (cytosol)
   Genes: WP_039342229.1

Subsystem: Glutamate metabolism